GDP-L-fucose biosynthesis I (from GDP-D-mannose) in an organism or community that the file does not name
Subsystem of output (mishakula-group/BioEMMA_article), a genome-scale metabolic model of an organism or community that the file does not name. It holds 4 reactions and 2 genes.

- GDP-mannose → H2O + GDP-4-dehydro-D-rhamnose in the cytosol. GDP-mannose 4,6-hydro-lyase (GDP-4-dehydro-6-deoxy-D-mannose-forming) (EC 4.2.1.47), encoded by GJPNBCKF_03301.
- NADP + GDP-L-fucose ⇌ H+ + NADPH + GDP-4-dehydro-D-rhamnose in the cytosol. GDP-L-fucose:NADP+ 4-oxidoreductase (3,5-epimerizing) (EC 1.1.1.271), encoded by GJPNBCKF_03302.
- GDP-4-dehydro-D-rhamnose ⇌ GDP-4-keto-6-L-deoxygalactose in the cytosol. rxn04865 (EC 1.1.1.271), encoded by GJPNBCKF_03302.
- H+ + NADPH + GDP-4-keto-6-L-deoxygalactose ⇌ NADP + GDP-L-fucose in the cytosol. rxn04866 (EC 1.1.1.271), encoded by GJPNBCKF_03302.